Oxidative phosphorylation - Mycoplasmopsis bovis HB0801
KEGG pathway mbi00190
Organism: Mycoplasmopsis bovis HB0801 (Prokaryotes > Bacteria > Mycoplasmatota > Mycoplasmopsis)
Projected from a reference pathway through KEGG orthologs, so not all of it need apply to this organism.
Class: Metabolism > Energy metabolism

[Genes]
* atpA (Mbov_0440): ATP synthase subunit alpha [K02111; EC 7.1.2.2, 7.2.2.1]
* atpA (Mbov_0509): ATPase subunit alpha [K02111; EC 7.1.2.2, 7.2.2.1]
* atpD (Mbov_0438): ATP synthase subunit beta [K02112; EC 7.1.2.2, 7.2.2.1]
* atpD (Mbov_0508): ATPase subunit beta [K02112; EC 7.1.2.2, 7.2.2.1]
* atpG (Mbov_0439): ATP synthase subunit gamma [K02115]
* atpH (Mbov_0441): ATP synthase subunit delta [K02113]
* atpC (Mbov_0437): ATP synthase subunit epsilon [K02114]
* atpB (Mbov_0444): ATPase subunit a [K02108]
* atpF (Mbov_0442): ATPase subunit b [K02109]
* atpE (Mbov_0443): ATPase subunit c [K02110]
* Mbov_0213: inorganic pyrophosphatase [K01507; EC 3.6.1.1]

[Modules complete in this genome]
* F-type ATPase, prokaryotes and chloroplasts (M00157)
